Pathway: Biosynthesis of cofactors - Symbiobacterium thermophilum
KEGG pathway sth01240
Organism: Symbiobacterium thermophilum (Prokaryotes > Bacteria > Clostridia > Symbiobacterium)
Genes are placed on KEGG's reference pathway by orthology. The organism may not use every step.
Class: Pathway map

[Tetrahydrofolate biosynthesis, GTP => THF (module M00126, complete in this genome)]
Step 1: GTP => Formamidopyrimidine nucleoside triphosphate. GTP + H2O <=> Formamidopyrimidine nucleoside triphosphate (R00428, EC 3.5.4.16). Catalysed by GTP cyclohydrolase IA: STH990.
Step 2: Formamidopyrimidine nucleoside triphosphate => 2,5-Diaminopyrimidine nucleoside triphosphate. Formamidopyrimidine nucleoside triphosphate + H2O <=> 2,5-Diaminopyrimidine nucleoside triphosphate + Formate (R05046, EC 3.5.4.16). Catalysed by GTP cyclohydrolase IA: STH990.
Step 3: 2,5-Diaminopyrimidine nucleoside triphosphate <=> 2,5-Diamino-6-(5'-triphosphoryl-3',4'-trihydroxy-2'-oxopentyl)-amino-4-oxopyrimidine (R05048, EC 3.5.4.16). Catalysed by GTP cyclohydrolase IA: STH990.
Step 4: 2,5-Diamino-6-(5'-triphosphoryl-3',4'-trihydroxy-2'-oxopentyl)-amino-4-oxopyrimidine => 7,8-Dihydroneopterin 3'-triphosphate. 7,8-Dihydroneopterin 3'-triphosphate + H2O <=> 2,5-Diamino-6-(5'-triphosphoryl-3',4'-trihydroxy-2'-oxopentyl)-amino-4-oxopyrimidine (R04639, EC 3.5.4.16). Catalysed by GTP cyclohydrolase IA: STH990.
Step 5: 7,8-Dihydroneopterin 3'-triphosphate => Dihydroneopterin phosphate. 7,8-Dihydroneopterin 3'-triphosphate + H2O <=> Dihydroneopterin phosphate + Diphosphate (R04638, EC 3.6.1.67). Catalysed by dihydroneopterin triphosphate diphosphatase: STH154.
Step 6: Dihydroneopterin phosphate => 7,8-Dihydroneopterin. Reaction R04621. No gene is listed for this step.
Step 7: 7,8-Dihydroneopterin => 6-(Hydroxymethyl)-7,8-dihydropterin. 7,8-Dihydroneopterin <=> Glycolaldehyde + 6-(Hydroxymethyl)-7,8-dihydropterin (R03504, EC 4.1.2.25). Catalysed by 7,8-dihydroneopterin aldolase/epimerase/oxygenase: STH3187.
Step 8: 6-(Hydroxymethyl)-7,8-dihydropterin => 6-Hydroxymethyl-7,8-dihydropterin diphosphate. ATP + 6-(Hydroxymethyl)-7,8-dihydropterin <=> AMP + 6-Hydroxymethyl-7,8-dihydropterin diphosphate (R03503, EC 2.7.6.3). Catalysed by 2-amino-4-hydroxy-6-hydroxymethyldihydropteridine diphosphokinase: STH3186.
Step 9: From the product of step 7: 6-(Hydroxymethyl)-7,8-dihydropterin => Dihydropteroate. 6-(Hydroxymethyl)-7,8-dihydropterin + 4-Aminobenzoate <=> Dihydropteroate + H2O (R03066, EC 2.5.1.15). Catalysed by dihydropteroate synthase: STH3188.
Step 10: From the product of step 8: 6-Hydroxymethyl-7,8-dihydropterin diphosphate => Dihydropteroate. 6-Hydroxymethyl-7,8-dihydropterin diphosphate + 4-Aminobenzoate <=> Diphosphate + Dihydropteroate (R03067, EC 2.5.1.15). Catalysed by dihydropteroate synthase: STH3188.
Step 11: Dihydropteroate => Dihydrofolate. ATP + Dihydropteroate + L-Glutamate <=> ADP + Orthophosphate + Dihydrofolate (R02237, EC 6.3.2.12, 6.3.2.17). Catalysed by dihydrofolate synthase / folylpolyglutamate synthase: STH367.
Step 12: Dihydrofolate <=> Tetrahydrofolate. Tetrahydrofolate + NAD+ <=> Dihydrofolate + NADH + H+ (R00936, EC 1.5.1.3). Catalysed by dihydrofolate reductase: STH3116. Alternatively: Tetrahydrofolate + NADP+ <=> Dihydrofolate + NADPH + H+ (R00939, EC 1.5.1.3). Catalysed by dihydrofolate reductase: STH3116.

[Pyrimidine ribonucleotide biosynthesis, UMP => UDP/UTP,CDP/CTP (module M00052, complete in this genome)]
Step 1: UMP <=> UDP. ATP + UMP <=> ADP + UDP (R00158, EC 2.7.4.22). Catalysed by uridylate kinase: STH1493.
Step 2: UDP <=> UTP. ATP + UDP <=> ADP + UTP (R00156, EC 2.7.4.6). Catalysed by nucleoside-diphosphate kinase: STH1694.
Step 3: UTP => CTP. ATP + UTP + Ammonia <=> ADP + Orthophosphate + CTP (R00571, EC 6.3.4.2). Catalysed by CTP synthase: STH40. Alternatively: ATP + UTP + L-Glutamine + H2O <=> ADP + Orthophosphate + CTP + L-Glutamate (R00573, EC 6.3.4.2). Catalysed by CTP synthase: STH40.
Step 4: CTP <=> CDP. ATP + CDP <=> ADP + CTP (R00570, EC 2.7.4.6). Catalysed by nucleoside-diphosphate kinase: STH1694.

[Coenzyme A biosynthesis, pantothenate => CoA (module M00120, complete in this genome)]
Step 1: Pantothenate => D-4'-Phosphopantothenate. ATP + Pantothenate <=> ADP + D-4'-Phosphopantothenate (R03018, EC 2.7.1.33). Catalysed by type III pantothenate kinase: STH3183, STH3184.
Step 2: D-4'-Phosphopantothenate => (R)-4'-Phosphopantothenoyl-L-cysteine. CTP + D-4'-Phosphopantothenate + L-Cysteine <=> CMP + Diphosphate + (R)-4'-Phosphopantothenoyl-L-cysteine (R04231, EC 6.3.2.5). Catalysed by phosphopantothenoylcysteine decarboxylase / phosphopantothenate---cysteine ligase: STH1341.
Step 3: (R)-4'-Phosphopantothenoyl-L-cysteine => Pantetheine 4'-phosphate. (R)-4'-Phosphopantothenoyl-L-cysteine <=> Pantetheine 4'-phosphate + CO2 (R03269, EC 4.1.1.36). Catalysed by phosphopantothenoylcysteine decarboxylase / phosphopantothenate---cysteine ligase: STH1341.
Step 4: Pantetheine 4'-phosphate => Dephospho-CoA. ATP + Pantetheine 4'-phosphate <=> Diphosphate + Dephospho-CoA (R03035, EC 2.7.7.3). Catalysed by pantetheine-phosphate adenylyltransferase: STH1439.
Step 5: Dephospho-CoA => CoA. ATP + Dephospho-CoA <=> ADP + CoA (R00130, EC 2.7.1.24). Catalysed by dephospho-CoA kinase: STH851.

[Molybdenum cofactor biosynthesis, GTP => molybdenum cofactor (module M00880, complete in this genome)]
Step 1: GTP => (8S)-3',8-Cyclo-7,8-dihydroguanosine 5'-triphosphate. GTP + S-Adenosyl-L-methionine + Reduced acceptor <=> (8S)-3',8-Cyclo-7,8-dihydroguanosine 5'-triphosphate + 5'-Deoxyadenosine + L-Methionine + Acceptor (R09394, EC 4.1.99.22). Catalysed by GTP 3',8-cyclase: STH2904.
Step 2: (8S)-3',8-Cyclo-7,8-dihydroguanosine 5'-triphosphate => Precursor Z. (8S)-3',8-Cyclo-7,8-dihydroguanosine 5'-triphosphate + H2O <=> Precursor Z + Diphosphate (R11372, EC 4.6.1.17). Catalysed by cyclic pyranopterin monophosphate synthase: STH2903.
Step 3: Precursor Z => Molybdopterin. Precursor Z + 2 Thiocarboxy-[sulfur-carrier protein] <=> Molybdopterin + 2 Sulfur-carrier protein (R09395, EC 2.8.1.12). Catalysed by MoaE-MoaD fusion protein: STH3180.
Step 4: Molybdopterin => Adenylated molybdopterin. ATP + Molybdopterin <=> Diphosphate + Adenylated molybdopterin (R09726, EC 2.7.7.75). Catalysed by molybdopterin adenylyltransferase: STH1612.
Step 5: Adenylated molybdopterin => Molybdoenzyme molybdenum cofactor. Adenylated molybdopterin + Molybdate <=> Molybdoenzyme molybdenum cofactor + AMP + H2O (R09735, EC 2.10.1.1). Catalysed by molybdopterin molybdotransferase: STH2905, STH2906, STH3201.

[Adenine ribonucleotide biosynthesis, IMP => ADP,ATP (module M00049, complete in this genome)]
Step 1: IMP => N6-(1,2-Dicarboxyethyl)-AMP. GTP + IMP + L-Aspartate <=> GDP + Orthophosphate + N6-(1,2-Dicarboxyethyl)-AMP (R01135, EC 6.3.4.4). Catalysed by adenylosuccinate synthase: STH3314.
Step 2: N6-(1,2-Dicarboxyethyl)-AMP => AMP. N6-(1,2-Dicarboxyethyl)-AMP <=> Fumarate + AMP (R01083, EC 4.3.2.2). Catalysed by adenylosuccinate lyase: STH2860.
Step 3: AMP => ADP. ATP + AMP <=> 2 ADP (R00127, EC 2.7.4.3). Catalysed by adenylate kinase: STH3054.
Step 4: ADP => ATP. ATP + NDP <=> ADP + Nucleoside triphosphate (R00331, EC 2.7.4.6). Catalysed by nucleoside-diphosphate kinase: STH1694.

[C1-unit interconversion, prokaryotes (module M00140, complete in this genome)]
Step 1: Tetrahydrofolate => 5,10-Methylenetetrahydrofolate. 5,10-Methylenetetrahydrofolate + Glycine + H2O <=> Tetrahydrofolate + L-Serine (R00945, EC 2.1.2.1). Catalysed by glycine hydroxymethyltransferase: STH1917.
Step 2: 5,10-Methylenetetrahydrofolate <=> 5,10-Methenyltetrahydrofolate. 5,10-Methylenetetrahydrofolate + NADP+ <=> 5,10-Methenyltetrahydrofolate + NADPH (R01220, EC 1.5.1.5). Catalysed by methylenetetrahydrofolate dehydrogenase (NADP+) / methenyltetrahydrofolate cyclohydrolase: STH1847.
Step 3: 5,10-Methenyltetrahydrofolate <=> 10-Formyltetrahydrofolate. 5,10-Methenyltetrahydrofolate + H2O <=> 10-Formyltetrahydrofolate + H+ (R01655, EC 3.5.4.9). Catalysed by methylenetetrahydrofolate dehydrogenase (NADP+) / methenyltetrahydrofolate cyclohydrolase: STH1847; methenyltetrahydrofolate cyclohydrolase: STH3190.
Step 4: 10-Formyltetrahydrofolate => Tetrahydrofolate. Tetrahydrofolate + Formate + ATP <=> ADP + Orthophosphate + 10-Formyltetrahydrofolate (R00943, EC 6.3.4.3). Catalysed by formate--tetrahydrofolate ligase: STH3189.

[Cobalamin biosynthesis, cobyrinate a,c-diamide => cobalamin (module M00122, partly present)]
Step 1: Cob(II)yrinate a,c diamide => Adenosyl cobyrinate a,c diamide. 2 ATP + 2 Cob(II)yrinate a,c diamide + [Reduced NADPH---hemoprotein reductase] <=> 2 Triphosphate + 2 Adenosyl cobyrinate a,c diamide + [Oxidized NADPH---hemoprotein reductase] (R12184, EC 2.5.1.17). Catalysed by cob(I)alamin adenosyltransferase: STH612.
Step 2: Adenosyl cobyrinate a,c diamide => Adenosyl cobyrinate hexaamide. Adenosyl cobyrinate a,c diamide + 4 L-Glutamine + 4 ATP + 4 H2O <=> Adenosyl cobyrinate hexaamide + 4 L-Glutamate + 4 Orthophosphate + 4 ADP (R05225, EC 6.3.5.10). Catalysed by adenosylcobyric acid synthase: STH1932.
Step 3: Adenosyl cobyrinate hexaamide => Adenosyl cobinamide. ATP + Adenosyl cobyrinate hexaamide + (R)-1-Aminopropan-2-ol <=> ADP + Orthophosphate + Adenosyl cobinamide (R07302, EC 6.3.1.10). Catalysed by adenosylcobinamide-phosphate synthase: STH1927.
Step 4: Adenosyl cobinamide => Adenosyl cobinamide phosphate. Adenosyl cobinamide + ATP <=> Adenosyl cobinamide phosphate + ADP (R05221, EC 2.7.1.156). Catalysed by adenosylcobinamide kinase / adenosylcobinamide-phosphate guanylyltransferase: STH1928. Alternatively: Adenosyl cobinamide + GTP <=> Adenosyl cobinamide phosphate + GDP (R06558, EC 2.7.1.156). Catalysed by adenosylcobinamide kinase / adenosylcobinamide-phosphate guanylyltransferase: STH1928.
Alternative to steps 3-4: Adenosyl cobyrinate hexaamide => Adenosyl cobinamide phosphate. Adenosyl cobyrinate hexaamide + D-1-Aminopropan-2-ol O-phosphate + ATP <=> Adenosyl cobinamide phosphate + ADP + Orthophosphate (R06529, EC 6.3.1.10). Catalysed by adenosylcobinamide-phosphate synthase: STH1927.
Step 5: Adenosyl cobinamide phosphate => Adenosine-GDP-cobinamide. Adenosyl cobinamide phosphate + GTP <=> Adenosine-GDP-cobinamide + Diphosphate (R05222, EC 2.7.7.62). Catalysed by adenosylcobinamide kinase / adenosylcobinamide-phosphate guanylyltransferase: STH1928.
Step 6: New starting compound: Dimethylbenzimidazole => N1-(5-Phospho-alpha-D-ribosyl)-5,6-dimethylbenzimidazole. Reaction R04148. No gene is listed for this step.
Step 7: N1-(5-Phospho-alpha-D-ribosyl)-5,6-dimethylbenzimidazole => alpha-Ribazole. N1-(5-Phospho-alpha-D-ribosyl)-5,6-dimethylbenzimidazole + H2O <=> alpha-Ribazole + Orthophosphate (R04594, EC 3.1.3.73). Catalysed by alpha-ribazole phosphatase: STH1924.
Step 8: Adenosine-GDP-cobinamide + alpha-Ribazole => Cobamide coenzyme. Cobamide coenzyme + GMP <=> Adenosine-GDP-cobinamide + alpha-Ribazole (R05223, EC 2.7.8.26). Catalysed by adenosylcobinamide-GDP ribazoletransferase: STH1926.

[Pimeloyl-ACP biosynthesis, BioC-BioH pathway, malonyl-ACP => pimeloyl-ACP (module M00572, partly present)]
Step 1: Malonyl-[acyl-carrier protein] => Malonyl-[acp] methyl ester. Reaction R09543. No gene is listed for this step.
Step 2: Malonyl-[acp] methyl ester => 3-Ketoglutaryl-[acp] methyl ester. Malonyl-[acp] methyl ester + Malonyl-[acyl-carrier protein] <=> 3-Ketoglutaryl-[acp] methyl ester + CO2 + Acyl-carrier protein (R10115, EC 2.3.1.179). Catalysed by 3-oxoacyl-[acyl-carrier-protein] synthase II: STH960.
Step 3: 3-Ketoglutaryl-[acp] methyl ester => 3-Hydroxyglutaryl-[acp] methyl ester. 3-Ketoglutaryl-[acp] methyl ester + NADPH + H+ <=> 3-Hydroxyglutaryl-[acp] methyl ester + NADP+ (R10116, EC 1.1.1.100). Catalysed by 3-oxoacyl-[acyl-carrier protein] reductase: STH1451, STH1990, STH577, STH805, STH968.
Step 4: 3-Hydroxyglutaryl-[acp] methyl ester => Enoylglutaryl-[acp] methyl ester. 3-Hydroxyglutaryl-[acp] methyl ester <=> Enoylglutaryl-[acp] methyl ester + H2O (R10117, EC 4.2.1.59). Catalysed by 3-hydroxyacyl-[acyl-carrier-protein] dehydratase: STH117.
Step 5: Enoylglutaryl-[acp] methyl ester => Glutaryl-[acp] methyl ester. Enoylglutaryl-[acp] methyl ester + NADPH + H+ <=> Glutaryl-[acp] methyl ester + NADP+ (R10118, EC 1.3.1.10). Catalysed by enoyl-[acyl-carrier protein] reductase I: STH2927.
Step 6: Glutaryl-[acp] methyl ester => 3-Ketopimeloyl-[acp] methyl ester. Glutaryl-[acp] methyl ester + Malonyl-[acyl-carrier protein] <=> 3-Ketopimeloyl-[acp] methyl ester + CO2 + Acyl-carrier protein (R10119, EC 2.3.1.179). Catalysed by 3-oxoacyl-[acyl-carrier-protein] synthase II: STH960.
Step 7: 3-Ketopimeloyl-[acp] methyl ester => 3-Hydroxypimeloyl-[acp] methyl ester. 3-Ketopimeloyl-[acp] methyl ester + NADPH + H+ <=> 3-Hydroxypimeloyl-[acp] methyl ester + NADP+ (R10120, EC 1.1.1.100). Catalysed by 3-oxoacyl-[acyl-carrier protein] reductase: STH1451, STH1990, STH577, STH805, STH968.
Step 8: 3-Hydroxypimeloyl-[acp] methyl ester => Enoylpimeloyl-[acp] methyl ester. 3-Hydroxypimeloyl-[acp] methyl ester <=> Enoylpimeloyl-[acp] methyl ester + H2O (R10121, EC 4.2.1.59). Catalysed by 3-hydroxyacyl-[acyl-carrier-protein] dehydratase: STH117.
Step 9: Enoylpimeloyl-[acp] methyl ester => Pimeloyl-[acyl-carrier protein] methyl ester. Enoylpimeloyl-[acp] methyl ester + NADPH + H+ <=> Pimeloyl-[acyl-carrier protein] methyl ester + NADP+ (R10122, EC 1.3.1.10). Catalysed by enoyl-[acyl-carrier protein] reductase I: STH2927.
Step 10: Pimeloyl-[acyl-carrier protein] methyl ester => Pimeloyl-[acyl-carrier protein]. Reaction R09725. No gene is listed for this step.

[De novo pyrimidine biosynthesis, glutamine (+ PRPP) => UMP (module M00051, partly present)]
Step 1: L-Glutamine => Carbamoyl phosphate. 2 ATP + L-Glutamine + HCO3- + H2O <=> 2 ADP + Orthophosphate + L-Glutamate + Carbamoyl phosphate (R00575, EC 6.3.5.5). Catalysed by carbamoyl-phosphate synthase large subunit: carB (STH1204); carbamoyl-phosphate synthase small subunit: carA (STH1203).
Step 2: Carbamoyl phosphate => N-Carbamoyl-L-aspartate. Carbamoyl phosphate + L-Aspartate <=> Orthophosphate + N-Carbamoyl-L-aspartate (R01397, EC 2.1.3.2). Catalysed by aspartate carbamoyltransferase catalytic subunit: STH1257.
Step 3: N-Carbamoyl-L-aspartate => (S)-Dihydroorotate. (S)-Dihydroorotate + H2O <=> N-Carbamoyl-L-aspartate (R01993, EC 3.5.2.3). Catalysed by dihydroorotase: STH1258.
Step 4: (S)-Dihydroorotate => Orotate. (S)-Dihydroorotate + NAD+ <=> Orotate + H+ + NADH (R01869, EC 1.3.1.14). Catalysed by dihydroorotate dehydrogenase electron transfer subunit: STH1259; dihydroorotate dehydrogenase (NAD+) catalytic subunit: STH1260.
Step 5: Orotate + 5-Phospho-alpha-D-ribose 1-diphosphate => Orotidine 5'-phosphate. Orotidine 5'-phosphate + Diphosphate <=> Orotate + 5-Phospho-alpha-D-ribose 1-diphosphate (R01870, EC 2.4.2.10). Catalysed by orotate phosphoribosyltransferase: STH1261.
Step 6: Orotidine 5'-phosphate => UMP. Orotidine 5'-phosphate <=> UMP + CO2 (R00965, EC 4.1.1.23). Catalysed by orotidine-5'-phosphate decarboxylase: STH1244.

[NAD biosynthesis, aspartate => quinolinate => NAD (module M00115, partly present)]
Step 1: L-Aspartate => Iminoaspartate. Reaction R00481 or R07410 or R07407. No gene is listed for this step.
Step 2: Iminoaspartate => Quinolinate. Reaction R04292. No gene is listed for this step.
Step 3: Quinolinate => Nicotinate D-ribonucleotide. Nicotinate D-ribonucleotide + Diphosphate + CO2 <=> Quinolinate + 5-Phospho-alpha-D-ribose 1-diphosphate (R03348, EC 2.4.2.19). Catalysed by nicotinate-nucleotide pyrophosphorylase (carboxylating): STH3185.
Step 4: Nicotinate D-ribonucleotide => Deamino-NAD+. ATP + Nicotinate D-ribonucleotide <=> Diphosphate + Deamino-NAD+ (R03005, EC 2.7.7.18). Catalysed by nicotinate-nucleotide adenylyltransferase: STH434.
Step 5: Deamino-NAD+ => NAD+. ATP + Deamino-NAD+ + Ammonia <=> AMP + Diphosphate + NAD+ (R00189, EC 6.3.1.5). Catalysed by NAD+ synthase: STH1149.

[Lipoic acid biosynthesis, plants and bacteria, octanoyl-ACP => dihydrolipoyl-E2/H (module M00881, partly present)]
Step 1: Octanoyl-[acp] => [Lipoyl-carrier protein E2]-N6-octanoyl-L-lysine. Reaction R12427. No gene is listed for this step.
Step 2: [Lipoyl-carrier protein E2]-N6-octanoyl-L-lysine => Enzyme N6-(dihydrolipoyl)lysine. [Lipoyl-carrier protein E2]-N6-octanoyl-L-lysine + [Fe-S] cluster scaffold protein carrying a [4Fe-4S]2+ cluster + 2 S-Adenosyl-L-methionine + 2 Reduced [2Fe-2S] ferredoxin + 8 H+ <=> Enzyme N6-(dihydrolipoyl)lysine + [Fe-S] cluster scaffold protein + 2 Hydrogen sulfide + 4 Fe2+ + 2 L-Methionine + 2 5'-Deoxyadenosine + 2 Oxidized [2Fe-2S] ferredoxin (R12423, EC 2.8.1.8). Catalysed by lipoyl synthase: STH2153.
Step 3: From the substrate of step 1: Octanoyl-[acp] => [Glycine cleavage system H]-N6-octanoyl-L-lysine. Octanoyl-[acp] + Glycine cleavage system H <=> [Glycine cleavage system H]-N6-octanoyl-L-lysine + Acyl-carrier protein (R12428, EC 2.3.1.181). Catalysed by lipoyl(octanoyl) transferase: STH1918.
Step 4: [Glycine cleavage system H]-N6-octanoyl-L-lysine => Dihydrolipoylprotein. [Glycine cleavage system H]-N6-octanoyl-L-lysine + [Fe-S] cluster scaffold protein carrying a [4Fe-4S]2+ cluster + 2 S-Adenosyl-L-methionine + 2 Reduced [2Fe-2S] ferredoxin + 8 H+ <=> Dihydrolipoylprotein + [Fe-S] cluster scaffold protein + 2 Hydrogen sulfide + 4 Fe2+ + 2 L-Methionine + 2 5'-Deoxyadenosine + 2 Oxidized [2Fe-2S] ferredoxin (R12424, EC 2.8.1.8). Catalysed by lipoyl synthase: STH2153.

[Menaquinone biosynthesis, modified futalosine pathway (module M00931, partly present)]
Step 1: Chorismate => 3-[(1-Carboxyvinyl)oxy]benzoate. Chorismate <=> 3-[(1-Carboxyvinyl)oxy]benzoate + H2O (R10666, EC 4.2.1.151). Catalysed by chorismate dehydratase: STH819.
Step 2: 3-[(1-Carboxyvinyl)oxy]benzoate => 6-Amino-6-deoxyfutalosine. S-Adenosyl-L-methionine + 3-[(1-Carboxyvinyl)oxy]benzoate + H2O <=> 6-Amino-6-deoxyfutalosine + L-Methionine + HCO3- (R10667, EC 2.5.1.120). Catalysed by aminodeoxyfutalosine synthase: STH817.
Step 3: 6-Amino-6-deoxyfutalosine => Dehypoxanthine futalosine. Reaction R10668. No gene is listed for this step.
Step 4: Dehypoxanthine futalosine => Cyclic dehypoxanthine futalosine. Dehypoxanthine futalosine + S-Adenosyl-L-methionine <=> Cyclic dehypoxanthine futalosine + 5'-Deoxyadenosine + L-Methionine (R08588, EC 1.21.98.1). Catalysed by cyclic dehypoxanthinyl futalosine synthase: STH818.
Step 5: Cyclic dehypoxanthine futalosine => 1,4-Dihydroxy-6-naphthoate. Reaction R08589. No gene is listed for this step.

[Further reactions]
1,4-Dihydroxy-2-naphthoyl-CoA => 1,4-Dihydroxy-2-naphthoate. 1,4-Dihydroxy-2-naphthoyl-CoA + H2O <=> 1,4-Dihydroxy-2-naphthoate + CoA (R07262, EC 3.1.2.28). Catalysed by 1,4-dihydroxy-2-naphthoyl-CoA hydrolase: STH971.
L-Glutamate => L-Glutamyl-tRNA(Glu). tRNA(Glu) + L-Glutamate + ATP <=> L-Glutamyl-tRNA(Glu) + Diphosphate + AMP (R05578, EC 6.1.1.17, 6.1.1.24). Catalysed by glutamyl-tRNA synthetase: gluS (STH2668); nondiscriminating glutamyl-tRNA synthetase: gltX (STH16).
(S)-4-Amino-5-oxopentanoate => 5-Aminolevulinate. 5-Aminolevulinate <=> (S)-4-Amino-5-oxopentanoate (R02272, EC 5.4.3.8). Catalysed by glutamate-1-semialdehyde 2,1-aminomutase: STH2790.
Protoporphyrin => Heme. Protoporphyrin + Fe2+ <=> Heme + 2 H+ (R00310, EC 4.98.1.1). Catalysed by protoporphyrin/coproporphyrin ferrochelatase: STH160.
Riboflavin => FMN. ATP + Riboflavin <=> ADP + FMN (R00549, EC 2.7.1.26). Catalysed by riboflavin kinase / FMN adenylyltransferase: STH1526.
FMN => FAD. ATP + FMN <=> Diphosphate + FAD (R00161, EC 2.7.7.2). Catalysed by riboflavin kinase / FMN adenylyltransferase: STH1526.
L-Tyrosine => Iminoglycine. L-Tyrosine + S-Adenosyl-L-methionine + Reduced acceptor <=> Iminoglycine + 4-Cresol + 5'-Deoxyadenosine + L-Methionine + Acceptor (R10246, EC 4.1.99.19). Catalysed by 2-iminoacetate synthase: STH354.
4-Amino-2-methyl-5-(phosphooxymethyl)pyrimidine => 4-Amino-5-hydroxymethyl-2-methylpyrimidine diphosphate. ATP + 4-Amino-2-methyl-5-(phosphooxymethyl)pyrimidine <=> ADP + 4-Amino-5-hydroxymethyl-2-methylpyrimidine diphosphate (R04509, EC 2.7.4.7). Catalysed by hydroxymethylpyrimidine/phosphomethylpyrimidine kinase: STH156.
1,4-Dihydroxy-2-naphthoate + all-trans-Polyprenyl diphosphate => Demethylmenaquinol. all-trans-Polyprenyl diphosphate + 1,4-Dihydroxy-2-naphthoate <=> Demethylmenaquinol + Diphosphate + CO2 (R10757, EC 2.5.1.74). Catalysed by 1,4-dihydroxy-2-naphthoate polyprenyltransferase: STH1071.
Demethylmenaquinol => Menaquinol. Demethylmenaquinol + S-Adenosyl-L-methionine <=> Menaquinol + S-Adenosyl-L-homocysteine (R09736, EC 2.1.1.163). Catalysed by demethylmenaquinone methyltransferase / 2-methoxy-6-polyprenyl-1,4-benzoquinol methylase: STH2515.
4-Hydroxybenzoate + all-trans-Polyprenyl diphosphate => 4-Hydroxy-3-polyprenylbenzoate. all-trans-Polyprenyl diphosphate + 4-Hydroxybenzoate <=> 4-Hydroxy-3-polyprenylbenzoate + Diphosphate (R05000, EC 2.5.1.39). Catalysed by 4-hydroxybenzoate polyprenyltransferase: STH1565.
4-Hydroxy-3-polyprenylbenzoate => 2-Polyprenylphenol. 2-Polyprenylphenol + CO2 <=> 4-Hydroxy-3-polyprenylbenzoate (R04985, EC 4.1.1.98). Catalysed by 4-hydroxy-3-polyprenylbenzoate decarboxylase: STH1564.
2-Methoxy-6-all-trans-polyprenyl-1,4-benzoquinol => 5-Methoxy-2-methyl-3-(all-trans-polyprenyl)benzene-1,4-diol. S-Adenosyl-L-methionine + 2-Methoxy-6-all-trans-polyprenyl-1,4-benzoquinol <=> S-Adenosyl-L-homocysteine + 5-Methoxy-2-methyl-3-(all-trans-polyprenyl)benzene-1,4-diol (R09737, EC 2.1.1.201). Catalysed by demethylmenaquinone methyltransferase / 2-methoxy-6-polyprenyl-1,4-benzoquinol methylase: STH2515.
Coproporphyrin III => Fe-coproporphyrin III. Fe-coproporphyrin III + 2 H+ <=> Coproporphyrin III + Fe2+ (R11329, EC 4.99.1.9). Catalysed by protoporphyrin/coproporphyrin ferrochelatase: STH160.
D-Fructose 6-phosphate => D-Mannose 6-phosphate. D-Mannose 6-phosphate <=> D-Fructose 6-phosphate (R00772, EC 5.3.1.8). Catalysed by mannose-6-phosphate isomerase: STH1983.
D-Mannose 1-phosphate => GDP-mannose. GTP + D-Mannose 1-phosphate <=> Diphosphate + GDP-mannose (R00885, EC 2.7.7.13). Catalysed by mannose-1-phosphate guanylyltransferase: STH1120.
D-Glucose 1-phosphate => UDP-glucose. UTP + D-Glucose 1-phosphate <=> Diphosphate + UDP-glucose (R00289, EC 2.7.7.9). Catalysed by UTP--glucose-1-phosphate uridylyltransferase: STH2713.
UDP-glucose => UDP-glucuronate. UDP-glucose + H2O + 2 NAD+ <=> UDP-glucuronate + 2 NADH + 2 H+ (R00286, EC 1.1.1.22). Catalysed by UDPglucose 6-dehydrogenase: STH785.
O-Phospho-4-hydroxy-L-threonine => 2-Amino-3-oxo-4-phosphonooxybutyrate. O-Phospho-4-hydroxy-L-threonine + NAD+ <=> 2-Amino-3-oxo-4-phosphonooxybutyrate + NADH + H+ (R05681, EC 1.1.1.262). Catalysed by 4-hydroxythreonine-4-phosphate dehydrogenase: STH2235, STH2236.
2-Amino-3-oxo-4-phosphonooxybutyrate => 3-Amino-2-oxopropyl phosphate. 2-Amino-3-oxo-4-phosphonooxybutyrate <=> 3-Amino-2-oxopropyl phosphate + CO2 (R07406, EC 1.1.1.262). Catalysed by 4-hydroxythreonine-4-phosphate dehydrogenase: STH2235, STH2236.
Thiamine => Thiamin diphosphate. ATP + Thiamine <=> AMP + Thiamin diphosphate (R00619, EC 2.7.6.2). Catalysed by thiamine pyrophosphokinase: STH1052.
Dethiobiotin => Biotin. Dethiobiotin + Sulfur donor + 2 S-Adenosyl-L-methionine + 2 e- + 2 H+ <=> Biotin + 2 L-Methionine + 2 5'-Deoxyadenosine (R01078, EC 2.8.1.6). Catalysed by biotin synthase: STH252, STH353.
Phosphoenolpyruvate => (2R)-O-Phospho-3-sulfolactate. (2R)-O-Phospho-3-sulfolactate <=> Sulfite + Phosphoenolpyruvate (R07476, EC 4.4.1.19). Catalysed by phosphosulfolactate synthase: STH2643.
(2R)-O-Phospho-3-sulfolactate => (2R)-3-Sulfolactate. (2R)-O-Phospho-3-sulfolactate + H2O <=> (2R)-3-Sulfolactate + Orthophosphate (R05789, EC 3.1.3.71). Catalysed by 2-phosphosulfolactate phosphatase: STH1711.
L-Valine <=> 3-Methyl-2-oxobutanoic acid. L-Valine + 2-Oxoglutarate <=> 3-Methyl-2-oxobutanoic acid + L-Glutamate (R01214, EC 2.6.1.42). Catalysed by branched-chain amino acid aminotransferase: STH2686.
Fe-coproporphyrin III => Heme. Fe-coproporphyrin III + 2 S-Adenosyl-L-methionine <=> Heme + 2 CO2 + 2 5'-Deoxyadenosine + 2 L-Methionine (R12002, EC 1.3.98.6). Catalysed by AdoMet-dependent heme synthase: STH1619.
Heme => Heme O. Heme + H2O + trans,trans-Farnesyl diphosphate <=> Heme O + Diphosphate (R07411, EC 2.5.1.141). Catalysed by heme o synthase: STH2093.
Heme O => Heme A. Heme O + H2O + 2 Acceptor <=> Heme A + 2 Reduced acceptor (R07412, EC 1.17.99.9). Catalysed by heme a synthase: STH2618.
GTP => 7,8-Dihydroneopterin 3'-triphosphate. GTP + H2O <=> 7,8-Dihydroneopterin 3'-triphosphate + Formate (R00424, EC 3.5.4.16). Catalysed by GTP cyclohydrolase IA: STH990.
NAD+ => NADP+. ATP + NAD+ <=> ADP + NADP+ (R00104, EC 2.7.1.23). Catalysed by NAD+ kinase: STH1837.
Dihydrofolate <=> Folate. Dihydrofolate + NAD+ <=> Folate + NADH + H+ (R02235, EC 1.5.1.3). Catalysed by dihydrofolate reductase: STH3116.
Folate => Tetrahydrofolate. Tetrahydrofolate + 2 NAD+ <=> Folate + 2 NADH + 2 H+ (R00937, EC 1.5.1.3). Catalysed by dihydrofolate reductase: STH3116.
Tetrahydrofolate <=> THF-L-glutamate. ATP + Tetrahydrofolate + L-Glutamate <=> ADP + Orthophosphate + THF-L-glutamate (R00942, EC 6.3.2.17). Catalysed by dihydrofolate synthase / folylpolyglutamate synthase: STH367.
Folate => Tetrahydrofolate. Tetrahydrofolate + 2 NADP+ <=> Folate + 2 NADPH + 2 H+ (R00940, EC 1.5.1.3). Catalysed by dihydrofolate reductase: STH3116.
Dihydrofolate <=> Folate. Dihydrofolate + NADP+ <=> Folate + NADPH + H+ (R02236, EC 1.5.1.3). Catalysed by dihydrofolate reductase: STH3116.
4-Amino-5-hydroxymethyl-2-methylpyrimidine => 4-Amino-2-methyl-5-(phosphooxymethyl)pyrimidine. ATP + 4-Amino-5-hydroxymethyl-2-methylpyrimidine <=> ADP + 4-Amino-2-methyl-5-(phosphooxymethyl)pyrimidine (R03471, EC 2.7.1.49). Catalysed by hydroxymethylpyrimidine/phosphomethylpyrimidine kinase: STH156.
5-(2-Hydroxyethyl)-4-methylthiazole => 4-Methyl-5-(2-phosphooxyethyl)thiazole. ATP + 5-(2-Hydroxyethyl)-4-methylthiazole <=> ADP + 4-Methyl-5-(2-phosphooxyethyl)thiazole (R04448, EC 2.7.1.50). Catalysed by hydroxyethylthiazole kinase: STH157.
Enzyme N6-(dihydrolipoyl)lysine <=> Enzyme N6-(lipoyl)lysine. Enzyme N6-(dihydrolipoyl)lysine + NAD+ <=> Enzyme N6-(lipoyl)lysine + NADH + H+ (R07618, EC 1.8.1.4). Catalysed by dihydrolipoyl dehydrogenase: STH2163, STH414.
Pyridoxal <=> Pyridoxal phosphate. ATP + Pyridoxal <=> ADP + Pyridoxal phosphate (R00174, EC 2.7.1.35). Catalysed by pyridoxine kinase: STH2862.
L-Methionine => S-Adenosyl-L-methionine. Orthophosphate + Diphosphate + S-Adenosyl-L-methionine <=> ATP + L-Methionine + H2O (R00177, EC 2.5.1.6). Catalysed by S-adenosylmethionine synthetase: STH118.
Nicotinamide => Nicotinate. Nicotinamide + H2O <=> Nicotinate + Ammonia (R01268, EC 3.5.1.19). Catalysed by nicotinamidase/pyrazinamidase: STH1583.
Nicotinate => Nicotinate D-ribonucleotide. Nicotinate D-ribonucleotide + Diphosphate + ADP + Orthophosphate <=> Nicotinate + 5-Phospho-alpha-D-ribose 1-diphosphate + ATP + H2O + H+ (R01724, EC 6.3.4.21). Catalysed by nicotinate phosphoribosyltransferase: STH2605.
Cob(I)alamin => Cobamide coenzyme. ATP + Cob(I)alamin <=> Triphosphate + Cobamide coenzyme (R01492, EC 2.5.1.17). Catalysed by cob(I)alamin adenosyltransferase: STH612.
Pyridoxine <=> Pyridoxine phosphate. ATP + Pyridoxine <=> ADP + Pyridoxine phosphate (R01909, EC 2.7.1.35). Catalysed by pyridoxine kinase: STH2862.
L-Cysteine => [Enzyme]-S-sulfanylcysteine. [Enzyme]-cysteine + L-Cysteine <=> [Enzyme]-S-sulfanylcysteine + L-Alanine (R07460, EC 2.8.1.7). Catalysed by cysteine desulfurase: STH2390, STH641.
Octanoic acid => [Lipoyl-carrier protein E2]-N6-octanoyl-L-lysine. ATP + Octanoic acid + Lipoyl-carrier protein E2 <=> [Lipoyl-carrier protein E2]-N6-octanoyl-L-lysine + AMP + Diphosphate (R12429, EC 6.3.1.20). Catalysed by lipoate---protein ligase: STH1513, STH561.
7,8-Dihydrobiopterin => Tetrahydrobiopterin. Tetrahydrobiopterin + NADP+ <=> 7,8-Dihydrobiopterin + NADPH + H+ (R11765, EC 1.5.1.3). Catalysed by dihydrofolate reductase: STH3116.
THF-polyglutamate <=> THF-polyglutamate. ATP + THF-polyglutamate(n) + L-Glutamate <=> ADP + Orthophosphate + THF-polyglutamate(n+1) (R04241, EC 6.3.2.17). Catalysed by dihydrofolate synthase / folylpolyglutamate synthase: STH367.

[Modules complete in this genome]
Tetrahydrofolate biosynthesis, GTP => THF (M00126)
Adenine ribonucleotide biosynthesis, IMP => ADP,ATP (M00049)
Pyrimidine ribonucleotide biosynthesis, UMP => UDP/UTP,CDP/CTP (M00052)
C1-unit interconversion, prokaryotes (M00140)
Coenzyme A biosynthesis, pantothenate => CoA (M00120)
Molybdenum cofactor biosynthesis, GTP => molybdenum cofactor (M00880)
